KBase model GCF_000784965.1: Biotin metabolism
Organism: Pantoea sp. PSNIH2
4 reactions and 5 genes.
The model file names no subsystems; reactions are grouped by the subsystem or pathway that their identifiers have in BiGG, VMH, KEGG or MetaCyc, so a group may be only a fragment of its pathway.

1. Biotin sulfoxide reductase (rxn08179_c0)
   NADPH + H+ + d-biotin d-sulfoxide ⇌ H2O + NADP + BIOT  (cytosol)
   Genes: PSNIH2_RS02050

2. 6-Carboxyhexanoyl-CoA:L-alanine C-carboxyhexanoyltransferase (decarboxylating) (rxn02297_c0), EC 2.3.1.47
   L-Alanine + H+ + Pimeloyl-CoA → CoA + CO2 + 8-Amino-7-oxononanoate  (cytosol)
   Genes: PSNIH2_RS11770

3. S-Adenosyl-L-methionine:8-amino-7-oxononanoate aminotransferase (rxn02312_c0), EC 2.6.1.62
   S-Adenosyl-L-methionine + 8-Amino-7-oxononanoate ⇌ 7-8-Diaminononanoate + S-Adenosyl-4-methylthio-2-oxobutanoate  (cytosol)
   Genes: PSNIH2_RS11780

4. 7,8-Diaminononanoate:carbon-dioxide cyclo-ligase (rxn02277_c0), EC 6.3.3.3
   ATP + CO2 + 7-8-Diaminononanoate → ADP + Phosphate + 3 H+ + Dethiobiotin  (cytosol)
   Genes: PSNIH2_RS08450 and PSNIH2_RS11760